# Phenylalanine metabolism - Moraxella sp. K02
KEGG pathway mork00360
Organism: Moraxella sp. K02 (Prokaryotes > Bacteria > other Gammaproteobacteria > Moraxella)
Derived from the reference map by orthology, which does not show that the pathway is active here.
Only part of this genome's gene assignments is listed here.
Class: Metabolism > Amino acid metabolism

Reactions
  Phenylpyruvate <=> L-Phenylalanine. L-Phenylalanine + 2-Oxoglutarate <=> Phenylpyruvate + L-Glutamate (R00694, EC 2.6.1.9). Catalysed by histidinol-phosphate aminotransferase: hisC_1 (MOXK02_10430), hisC_2 (MOXK02_15130).
